One subsystem of ModelinRefCondition_4ahmmp (SystemsBioinformatics/cbmpy), a genome-scale metabolic model of an organism or community that the file does not name: 10 reactions.
The model file names no subsystems; reactions are grouped by the subsystem or pathway that their identifiers have in BiGG, VMH, KEGG or MetaCyc, so a group may be only a fragment of its pathway.

reaction | equation | compartment | EC | gene rule | PMID
Imidazole acetaldeyde dehydrogenase | NAD+ + H2O + Imidazole-4-acetaldehyde → 2 H+ + NADH + Imidazole-4-acetate | cytosol | 1.2.1.3 | - | -
phosphoribosylpyrophosphate synthetase | ATP + alpha-D-Ribose 5-phosphate ⇌ H+ + AMP + 5-Phospho-alpha-D-ribose 1-diphosphate | cytosol | 2.7.6.1 | - | -
ATP phosphoribosyltransferase | ATP + 5-Phospho-alpha-D-ribose 1-diphosphate → Diphosphate + 1-(5-Phosphoribosyl)-ATP | cytosol | 2.4.2.17 | - | -
phosphoribosyl-ATP pyrophosphatase | H2O + 1-(5-Phosphoribosyl)-ATP → H+ + Diphosphate + 1-(5-Phosphoribosyl)-AMP | cytosol | 3.6.1.31 | - | -
phosphoribosyl-AMP cyclohydrolase | H2O + 1-(5-Phosphoribosyl)-AMP → 1-(5-Phosphoribosyl)-5-[(5-phosphoribosylamino)methylideneamino]imidazole-4-carboxamide | cytosol | 3.5.4.19 | - | -
Imidazole-glycerol-3-phosphate synthase | L-Glutamine + 5-[(5-phospho-1-deoxyribulos-1-ylamino)methylideneamino]-1-(5-phosphoribosyl)imidazole-4-carboxamide → H+ + L-Glutamate + 5-Amino-1-(5-Phospho-D-ribosyl)imidazole-4-carboxamide + D-erythro-1-(Imidazol-4-yl)glycerol 3-phosphate | cytosol | 2.4.2.-, 4.1.3.-, 4.3.2. | - | -
imidazoleglycerol-phosphate dehydratase | D-erythro-1-(Imidazol-4-yl)glycerol 3-phosphate → H2O + 3-(Imidazol-4-yl)-2-oxopropyl phosphate | cytosol | 4.2.1.19 | - | -
histidinol-phosphate transaminase | L-Glutamate + 3-(Imidazol-4-yl)-2-oxopropyl phosphate → 2-Oxoglutarate + L-Histidinol phosphate | cytosol | 2.6.1.9 | - | -
histidinol-phosphatase | H2O + L-Histidinol phosphate → Phosphate + L-Histidinol | cytosol | 3.1.3.15 | - | -
histidinol dehydrogenase | 2 NAD+ + H2O + L-Histidinol → 3 H+ + 2 NADH + L-Histidine | cytosol | 1.1.1.23 | - | -

Subsystem: Histidine metabolism